Pathway: Pentose phosphate pathway - Bacillus velezensis UCMB5036
KEGG pathway baml00030
Organism: Bacillus velezensis UCMB5036 (Prokaryotes > Bacteria > Bacilli > Bacillus)
Derived from the reference map by orthology, which does not show that the pathway is active here.
Class: Metabolism > Carbohydrate metabolism

The pentose phosphate pathway is a process of glucose turnover that produces NADPH as reducing equivalents and pentoses as essential parts of nucleotides. There are two different phases in the pathway. One is irreversible oxidative phase in which glucose-6P is converted to ribulose-5P by oxidative decarboxylation, and NADPH is generated. The other is reversible non-oxidative phase in which phosphorylated sugars are interconverted to generate xylulose-5P, ribulose-5P, and ribose-5P. Phosphoribosyl pyrophosphate (PRPP) formed from ribose-5P is an activated compound used in the biosynthesis of histidine and purine/pyrimidine nucleotides. This pathway map also shows the Entner-Doudoroff pathway where 6-P-gluconate is dehydrated and then cleaved into pyruvate and glyceraldehyde-3P.

## Pentose phosphate pathway (Pentose phosphate cycle) (module M00004, complete in this genome)
Step 1: beta-D-Glucose 6-phosphate => D-Glucono-1,5-lactone 6-phosphate. beta-D-Glucose 6-phosphate + NADP+ <=> D-Glucono-1,5-lactone 6-phosphate + NADPH + H+ (R02736, EC 1.1.1.363, 1.1.1.49). Catalysed by glucose-6-phosphate 1-dehydrogenase: zwf (BAM5036_2139). Alternatively: beta-D-Glucose 6-phosphate + NAD+ <=> D-Glucono-1,5-lactone 6-phosphate + NADH + H+ (R10907, EC 1.1.1.363). Catalysed by glucose-6-phosphate 1-dehydrogenase: zwf.
Step 2: D-Glucono-1,5-lactone 6-phosphate => 6-Phospho-D-gluconate. D-Glucono-1,5-lactone 6-phosphate + H2O <=> 6-Phospho-D-gluconate (R02035, EC 3.1.1.31). Catalysed by 6-phosphogluconolactonase: ykgB (BAM5036_1220).
Step 3: 6-Phospho-D-gluconate => D-Ribulose 5-phosphate. 6-Phospho-D-gluconate + NADP+ <=> D-Ribulose 5-phosphate + CO2 + NADPH + H+ (R01528, EC 1.1.1.44). Catalysed by 6-phosphogluconate dehydrogenase: gndA (BAM5036_2140). Alternatively: 6-Phospho-D-gluconate + NAD+ <=> D-Ribulose 5-phosphate + CO2 + NADH + H+ (R10221, EC 1.1.1.343). Catalysed by 6-phosphogluconate dehydrogenase: gndA.
Step 4: D-Ribulose 5-phosphate <=> D-Xylulose 5-phosphate (R01529, EC 5.1.3.1). Catalysed by ribulose-phosphate 3-epimerase: rpe (BAM5036_1498).
Step 5: From the product of step 3: D-Ribulose 5-phosphate <=> D-Ribose 5-phosphate. D-Ribose 5-phosphate <=> D-Ribulose 5-phosphate (R01056, EC 5.3.1.6). Catalysed by ribose 5-phosphate isomerase B: ywlF (BAM5036_3338).
Step 6: D-Ribose 5-phosphate + D-Xylulose 5-phosphate <=> Sedoheptulose 7-phosphate + D-Glyceraldehyde 3-phosphate. Sedoheptulose 7-phosphate + D-Glyceraldehyde 3-phosphate <=> D-Ribose 5-phosphate + D-Xylulose 5-phosphate (R01641, EC 2.2.1.1). Catalysed by transketolase: tkt (BAM5036_1708).
Step 7: Sedoheptulose 7-phosphate + D-Glyceraldehyde 3-phosphate <=> D-Erythrose 4-phosphate + D-Fructose 6-phosphate (R08575, EC 2.2.1.2). Catalysed by transaldolase: ywjH (BAM5036_3357).
Step 8: D-Erythrose 4-phosphate + D-Xylulose 5-phosphate <=> D-Fructose 6-phosphate + D-Glyceraldehyde 3-phosphate. D-Fructose 6-phosphate + D-Glyceraldehyde 3-phosphate <=> D-Erythrose 4-phosphate + D-Xylulose 5-phosphate (R01067, EC 2.2.1.1). Catalysed by transketolase: tkt.
Step 9: D-Fructose 6-phosphate <=> alpha-D-Glucose 6-phosphate. alpha-D-Glucose 6-phosphate <=> D-Fructose 6-phosphate (R13199, EC 5.3.1.9). Catalysed by glucose-6-phosphate isomerase: pgi (BAM5036_2756).
Step 10: alpha-D-Glucose 6-phosphate <=> beta-D-Glucose 6-phosphate (R02739, EC 5.3.1.9). Catalysed by glucose-6-phosphate isomerase: pgi.

## Formaldehyde assimilation, ribulose monophosphate pathway (module M00345, complete in this genome)
Step 1: D-Ribulose 5-phosphate + Formaldehyde <=> D-arabino-Hex-3-ulose 6-phosphate (R05338, EC 4.1.2.43). Catalysed by 3-hexulose-6-phosphate synthase: hxlA (BAM5036_0322).
Step 2: D-arabino-Hex-3-ulose 6-phosphate <=> D-Fructose 6-phosphate (R05339, EC 5.3.1.27). Catalysed by 6-phospho-3-hexuloisomerase: hxlB (BAM5036_0321).
Step 3: D-Fructose 6-phosphate => D-Fructose 1,6-bisphosphate. ATP + D-Fructose 6-phosphate <=> ADP + D-Fructose 1,6-bisphosphate (R00756, EC 2.7.1.11). Catalysed by 6-phosphofructokinase 1: pfkA (BAM5036_2565).
Step 4: D-Fructose 1,6-bisphosphate <=> D-Glyceraldehyde 3-phosphate. D-Fructose 1,6-bisphosphate <=> Glycerone phosphate + D-Glyceraldehyde 3-phosphate (R01068, EC 4.1.2.13). Catalysed by fructose-bisphosphate aldolase, class II: fbaA (BAM5036_3358).

## Further reactions
- 2-Dehydro-3-deoxy-6-phospho-D-gluconate <=> D-Glyceraldehyde 3-phosphate + Pyruvate (R05605, EC 4.1.2.14). Catalysed by 2-dehydro-3-deoxyphosphogluconate aldolase / (4S)-4-hydroxy-2-oxoglutarate aldolase: kdgA (BAM5036_1736).
- D-Ribose 5-phosphate <=> 5-Phospho-alpha-D-ribose 1-diphosphate. ATP + D-Ribose 5-phosphate <=> AMP + 5-Phospho-alpha-D-ribose 1-diphosphate (R01049, EC 2.7.6.1). Catalysed by ribose-phosphate pyrophosphokinase: prs (BAM5036_0054).
- 2-Dehydro-3-deoxy-D-gluconate => 2-Dehydro-3-deoxy-6-phospho-D-gluconate. ATP + 2-Dehydro-3-deoxy-D-gluconate <=> ADP + 2-Dehydro-3-deoxy-6-phospho-D-gluconate (R01541, EC 2.7.1.45). Catalysed by 2-dehydro-3-deoxygluconokinase: BAM5036_1734.
- D-Fructose 1,6-bisphosphate => D-Fructose 6-phosphate. D-Fructose 1,6-bisphosphate + H2O <=> D-Fructose 6-phosphate + Orthophosphate (R00762, EC 3.1.3.11). Catalysed by fructose-1,6-bisphosphatase II: ywjI (BAM5036_3355); fructose-1,6-bisphosphatase III: fbp (BAM5036_3620).
- alpha-D-Glucose 6-phosphate <=> beta-D-Fructose 6-phosphate (R02740, EC 5.3.1.9). Catalysed by glucose-6-phosphate isomerase: pgi.
- D-Gluconic acid => 6-Phospho-D-gluconate. ATP + D-Gluconic acid <=> ADP + 6-Phospho-D-gluconate (R01737, EC 2.7.1.12). Catalysed by gluconokinase: gntK (BAM5036_3058).
- D-Gluconic acid <=> 2-Keto-D-gluconic acid. D-Gluconic acid + NADP+ <=> 2-Keto-D-gluconic acid + NADPH + H+ (R01739, EC 1.1.1.215). Catalysed by glyoxylate/hydroxypyruvate/2-ketogluconate reductase: yvcT (BAM5036_3105).
- D-Ribose <=> D-Ribose 5-phosphate. ATP + D-Ribose <=> ADP + D-Ribose 5-phosphate (R01051, EC 2.7.1.15). Catalysed by ribokinase: rbsK (BAM5036_3234).
- alpha-D-Ribose 1-phosphate <=> D-Ribose 5-phosphate (R01057, EC 5.4.2.2, 5.4.2.7). Catalysed by phosphoglucomutase: yhxB (BAM5036_0859); phosphopentomutase: drm (BAM5036_2087).
- beta-D-Glucose <=> D-Glucono-1,5-lactone. beta-D-Glucose + NAD+ <=> D-Glucono-1,5-lactone + NADH + H+ (R01520, EC 1.1.1.47). Catalysed by glucose 1-dehydrogenase: gdh (BAM5036_0377), ycdF (BAM5036_0264).
- beta-D-Glucose <=> D-Glucono-1,5-lactone. beta-D-Glucose + NADP+ <=> D-Glucono-1,5-lactone + NADPH + H+ (R01521, EC 1.1.1.47). Catalysed by glucose 1-dehydrogenase: gdh, ycdF.
- 2-Deoxy-D-ribose 1-phosphate <=> 2-Deoxy-D-ribose 5-phosphate (R02749, EC 5.4.2.7). Catalysed by phosphopentomutase: drm.
- 2-Deoxy-D-ribose 5-phosphate <=> D-Glyceraldehyde 3-phosphate. 2-Deoxy-D-ribose 5-phosphate <=> D-Glyceraldehyde 3-phosphate + Acetaldehyde (R01066, EC 4.1.2.4). Catalysed by deoxyribose-phosphate aldolase: deoC (BAM5036_3570).
- Deoxyribose <=> 2-Deoxy-D-ribose 5-phosphate. 2-Deoxy-D-ribose 5-phosphate + ADP <=> Deoxyribose + ATP (R02750, EC 2.7.1.15). Catalysed by ribokinase: rbsK.

## Modules complete in this genome
- Formaldehyde assimilation, ribulose monophosphate pathway (M00345)
- Pentose phosphate pathway (Pentose phosphate cycle) (M00004)
- PRPP biosynthesis, ribose-5P => PRPP (M00005)
- Pentose phosphate pathway, oxidative phase, glucose-6P => ribulose-5P (M00006)
- Pentose phosphate pathway, non-oxidative phase, fructose-6P => ribose-5P (M00007)
- Galacturonate degradation, bacteria, galacturonate => pyruvate + glyceraldehyde-3P (M00631)
